1916227.0 (lanl/friendlyNets): One carbon pool by folate
Organism: Candidatus Gastranaerophilales bacterium HUM_14
7 reactions and 4 genes.
The model file names no subsystems; reactions are grouped by the subsystem or pathway that their identifiers have in BiGG, VMH, KEGG or MetaCyc, so a group may be only a fragment of its pathway.

reaction | equation | compartment | EC | gene rule | PMID
rxn00907_c0: 5,10-methylenetetrahydrofolate:NADP+ oxidoreductase | NADP + 5-10-Methylenetetrahydrofolate <-> 5-10-Methenyltetrahydrofolate + NADPH | cytosol | 1.5.1.5 | DAB07300.1 | -
rxn01211_c0: 5,10-Methenyltetrahydrofolate 5-hydrolase(decyclizing) | H2O + 5-10-Methenyltetrahydrofolate <-> H+ + 10-Formyltetrahydrofolate | cytosol | 3.5.4.9 | DAB07300.1 | -
rxn03005_c0: rxn03005 | N-Formyl-GAR + 2 H+ + Tetrahydrofolate <-> GAR + H2O + 5-10-Methenyltetrahydrofolate | cytosol | 2.1.2.2 | DAB05282.1 | -
rxn01652_c0: S-Aminomethyldihydrolipoylprotein:(6S)-tetrahydrofolate aminomethyltransferase (ammonia-forming) | H2O + 5-10-Methenyltetrahydrofolate <-> H+ + 5-Formyltetrahydrofolate | cytosol | 2.1.2.10 | DAB07207.1 | -
rxn01653_c0: 5-Formyltetrahydrofolate cyclo-ligase (ADP-forming) | 5-Formyltetrahydrofolate + ATP -> ADP + Phosphate + 5-10-Methenyltetrahydrofolate | cytosol | 6.3.3.2 | DAB07192.1 | -
rxn00910_c0: 5-methyltetrahydrofolate:NADP+ oxidoreductase | NADPH + H+ + 5-10-Methylenetetrahydrofolate -> NADP + 5-Methyltetrahydrofolate | cytosol | 1.5.1.20 | - | -
rxn00686_c0: 5,6,7,8-Tetrahydrofolate:NADP+ oxidoreductase | NADPH + H+ + Dihydrofolate -> NADP + Tetrahydrofolate | cytosol | 1.5.1.3 | - | -

Genes: DAB07300.1, DAB07192.1, DAB05282.1, DAB07207.1